Galactose metabolism - Klebsiella michiganensis M1
KEGG pathway kom00052
Organism: Klebsiella michiganensis M1 (Prokaryotes > Bacteria > Enterobacteria > Klebsiella)
Derived from the reference map by orthology, which does not show that the pathway is active here.
Class: Metabolism > Carbohydrate metabolism

## Galactose degradation, Leloir pathway, galactose => alpha-D-glucose-1P (module M00632, complete in this genome)
1) D-Galactose <=> alpha-D-Galactose (R10619, EC 5.1.3.3). Catalysed by aldose 1-epimerase: galM (HR38_13575), HR38_25560.
2) alpha-D-Galactose => alpha-D-Galactose 1-phosphate. ATP + alpha-D-Galactose <=> ADP + alpha-D-Galactose 1-phosphate (R01092, EC 2.7.1.6). Catalysed by galactokinase: HR38_13580.
3) alpha-D-Galactose 1-phosphate + UDP-glucose <=> UDP-alpha-D-galactose + D-Glucose 1-phosphate. UDP-glucose + alpha-D-Galactose 1-phosphate <=> D-Glucose 1-phosphate + UDP-alpha-D-galactose (R00955, EC 2.7.7.12). Catalysed by UDPglucose--hexose-1-phosphate uridylyltransferase: HR38_13585.
4) UDP-alpha-D-galactose <=> UDP-glucose. UDP-glucose <=> UDP-alpha-D-galactose (R00291, EC 5.1.3.2). Catalysed by UDP-glucose 4-epimerase: HR38_13590.

## Galactonate degradation, De Ley-Doudoroff pathway, galactonate => glycerate-3P (module M00552, complete in this genome)
1) D-Galactonate => 2-Dehydro-3-deoxy-D-galactonate. D-Galactonate <=> 2-Dehydro-3-deoxy-D-galactonate + H2O (R03033, EC 4.2.1.6). Catalysed by galactonate dehydratase: HR38_05025.
2) 2-Dehydro-3-deoxy-D-galactonate => 2-Dehydro-3-deoxy-6-phospho-D-galactonate. ATP + 2-Dehydro-3-deoxy-D-galactonate <=> ADP + 2-Dehydro-3-deoxy-6-phospho-D-galactonate (R03387, EC 2.7.1.58). Catalysed by 2-dehydro-3-deoxygalactonokinase: HR38_05035, HR38_08815.
3) 2-Dehydro-3-deoxy-6-phospho-D-galactonate => D-Glyceraldehyde 3-phosphate. 2-Dehydro-3-deoxy-6-phospho-D-galactonate <=> Pyruvate + D-Glyceraldehyde 3-phosphate (R01064, EC 4.1.2.21). Catalysed by 2-dehydro-3-deoxyphosphogalactonate aldolase: HR38_05030, HR38_08820.
4) D-Glyceraldehyde 3-phosphate => 3-Phospho-D-glyceroyl phosphate. D-Glyceraldehyde 3-phosphate + Orthophosphate + NAD+ <=> 3-Phospho-D-glyceroyl phosphate + NADH + H+ (R01061, EC 1.2.1.12). Catalysed by glyceraldehyde 3-phosphate dehydrogenase (phosphorylating): HR38_16275, HR38_17700, HR38_17870.
5) 3-Phospho-D-glyceroyl phosphate => 3-Phospho-D-glycerate. ATP + 3-Phospho-D-glycerate <=> ADP + 3-Phospho-D-glyceroyl phosphate (R01512, EC 2.7.2.3). Catalysed by phosphoglycerate kinase: HR38_00955.

## Further reactions
UDP-alpha-D-galactose <=> UDP-alpha-D-galactofuranose (R00505, EC 5.4.99.9). Catalysed by UDP-galactopyranose mutase: HR38_23175.
D-Tagatose 6-phosphate <=> D-Tagatose 1,6-bisphosphate. D-Tagatose 6-phosphate + ATP <=> D-Tagatose 1,6-bisphosphate + ADP (R03236, EC 2.7.1.11). Catalysed by 6-phosphofructokinase 1: HR38_05800, HR38_05510; 6-phosphofructokinase 2: HR38_21240.
D-Tagatose 1,6-bisphosphate <=> Glycerone phosphate + D-Glyceraldehyde 3-phosphate (R01069, EC 4.1.2.40). Catalysed by tagatose 1,6-diphosphate aldolase GatY/KbaY: kbaY (HR38_02085); D-tagatose-1,6-bisphosphate aldolase subunit GatZ/KbaZ: HR38_02050.
D-Tagatose 6-phosphate <=> D-Tagatose 1,6-bisphosphate. CTP + D-Tagatose 6-phosphate <=> CDP + D-Tagatose 1,6-bisphosphate (R03237, EC 2.7.1.11). Catalysed by 6-phosphofructokinase 1: HR38_05800, HR38_05510; 6-phosphofructokinase 2: HR38_21240.
D-Tagatose 6-phosphate <=> D-Tagatose 1,6-bisphosphate. UTP + D-Tagatose 6-phosphate <=> UDP + D-Tagatose 1,6-bisphosphate (R03238, EC 2.7.1.11). Catalysed by 6-phosphofructokinase 1: HR38_05800, HR38_05510; 6-phosphofructokinase 2: HR38_21240.
D-Tagatose 6-phosphate <=> D-Tagatose 1,6-bisphosphate. ITP + D-Tagatose 6-phosphate <=> IDP + D-Tagatose 1,6-bisphosphate (R03239, EC 2.7.1.11). Catalysed by 6-phosphofructokinase 1: HR38_05800, HR38_05510; 6-phosphofructokinase 2: HR38_21240.
Galactitol => Galactitol 1-phosphate. Galactitol + Protein N(pi)-phospho-L-histidine <=> Galactitol 1-phosphate + Protein histidine (R05570, EC 2.7.1.200). Catalysed by galactitol PTS system EIIA component: HR38_29690; galactitol PTS system EIIB component: HR38_29685; galactitol PTS system EIIC component: HR38_29680, gatC (HR38_19305).
Lactose => alpha-D-Glucose + D-Galactose. Lactose + H2O <=> alpha-D-Glucose + D-Galactose (R01678, EC 3.2.1.23). Catalysed by beta-galactosidase: lacZ (HR38_29280), lacZ (HR38_28790), lacZ (HR38_19715); evolved beta-galactosidase subunit alpha: ebgA (HR38_01815); evolved beta-galactosidase subunit beta: ebgC (HR38_01820).
alpha-D-Glucose <=> alpha-D-Glucose 6-phosphate. ATP + alpha-D-Glucose <=> ADP + alpha-D-Glucose 6-phosphate (R01786, EC 2.7.1.2). Catalysed by glucokinase: glk (HR38_24865).
Galactan => D-Galactose. Galactan + H2O <=> D-Galactose + Galactan (R01105, EC 3.2.1.23). Catalysed by beta-galactosidase: lacZ; beta-galactosidase: HR38_07765, HR38_11665.
alpha-D-Galactosyl-(1->3)-1D-myo-inositol <=> D-Galactose + myo-Inositol. alpha-D-Galactosyl-(1->3)-1D-myo-inositol + H2O <=> myo-Inositol + D-Galactose (R01194, EC 3.2.1.22). Catalysed by alpha-galactosidase: HR38_14960; alpha-galactosidase: HR38_05590.
Raffinose => Sucrose. Raffinose + H2O <=> D-Galactose + Sucrose (R01103, EC 3.2.1.22). Catalysed by alpha-galactosidase: HR38_14960; alpha-galactosidase: HR38_05590.
Sucrose => D-Glucose + D-Fructose. Sucrose + H2O <=> D-Fructose + D-Glucose (R00801, EC 3.2.1.20, 3.2.1.26). Catalysed by alpha-glucosidase: HR38_11230, HR38_14015; beta-fructofuranosidase: HR38_12110, HR38_05690, HR38_00220.
Raffinose => Melibiose. Raffinose + H2O <=> Melibiose + D-Fructose (R02410, EC 3.2.1.26). Catalysed by beta-fructofuranosidase: HR38_12110, HR38_05690, HR38_00220.
Melibiose => D-Galactose + D-Glucose. Melibiose + H2O <=> D-Galactose + D-Glucose (R01101, EC 3.2.1.22). Catalysed by alpha-galactosidase: HR38_14960; alpha-galactosidase: HR38_05590.
Stachyose => D-Galactose + Raffinose. Stachyose + H2O <=> Raffinose + D-Galactose (R03634, EC 3.2.1.22). Catalysed by alpha-galactosidase: HR38_14960; alpha-galactosidase: HR38_05590.
Stachyose => D-Gal alpha 1->6D-Gal alpha 1->6D-Glucose. Stachyose + H2O <=> D-Gal alpha 1->6D-Gal alpha 1->6D-Glucose + D-Fructose (R03635, EC 3.2.1.26). Catalysed by beta-fructofuranosidase: HR38_12110, HR38_05690, HR38_00220.
D-Gal alpha 1->6D-Gal alpha 1->6D-Glucose => Melibiose + D-Galactose. D-Gal alpha 1->6D-Gal alpha 1->6D-Glucose + H2O <=> D-Galactose + Melibiose (R05549, EC 3.2.1.22). Catalysed by alpha-galactosidase: HR38_14960; alpha-galactosidase: HR38_05590.
D-Glucose 1-phosphate <=> UDP-glucose. UTP + D-Glucose 1-phosphate <=> Diphosphate + UDP-glucose (R00289, EC 2.7.7.9). Catalysed by UTP--glucose-1-phosphate uridylyltransferase: HR38_21340, HR38_23295.
D-Glucose 1-phosphate <=> alpha-D-Glucose 6-phosphate (R00959, EC 5.4.2.2). Catalysed by phosphoglucomutase: HR38_13200.
3-beta-D-Galactosyl-sn-glycerol <=> Glycerol + D-Galactose. 3-beta-D-Galactosyl-sn-glycerol + H2O <=> D-Galactose + Glycerol (R01104, EC 3.2.1.22). Catalysed by alpha-galactosidase: HR38_14960; alpha-galactosidase: HR38_05590.
Epimelibiose <=> D-Mannose + D-Galactose. Epimelibiose + H2O <=> D-Mannose + D-Galactose (R01329, EC 3.2.1.22). Catalysed by alpha-galactosidase: HR38_14960; alpha-galactosidase: HR38_05590.
Melibiitol <=> D-Sorbitol + D-Galactose. Melibiitol + H2O <=> D-Sorbitol + D-Galactose (R02926, EC 3.2.1.22). Catalysed by alpha-galactosidase: HR38_14960; alpha-galactosidase: HR38_05590.
N-Acetyl-D-galactosamine => N-Acetyl-D-galactosamine 6-phosphate. N-Acetyl-D-galactosamine + Protein N(pi)-phospho-L-histidine <=> N-Acetyl-D-galactosamine 6-phosphate + Protein histidine (R08366, EC 2.7.1.-). Catalysed by N-acetylgalactosamine PTS system EIIA component: HR38_02070; N-acetylgalactosamine PTS system EIIB component: HR38_02055; N-acetylgalactosamine PTS system EIIC component: HR38_02060; N-acetylgalactosamine PTS system EIID component: HR38_02065.
N-Acetyl-D-galactosamine 6-phosphate => D-Galactosamine 6-phosphate. N-Acetyl-D-galactosamine 6-phosphate + H2O <=> D-Galactosamine 6-phosphate + Acetate (R05168, EC 3.5.1.-). Catalysed by N-acetylgalactosamine-6-phosphate deacetylase: HR38_02075.
D-Galactosamine 6-phosphate => D-Tagatose 6-phosphate. D-Galactosamine 6-phosphate + H2O <=> D-Tagatose 6-phosphate + Ammonia (R08365, EC 3.5.99.-). Catalysed by D-galactosamine 6-phosphate deaminase/isomerase: HR38_02080.
D-Galactosamine => D-Galactosamine 6-phosphate. D-Galactosamine + Protein N(pi)-phospho-L-histidine <=> D-Galactosamine 6-phosphate + Protein histidine (R08367, EC 2.7.1.-). Catalysed by N-acetylgalactosamine PTS system EIIA component: HR38_02070.

## Modules complete in this genome
Galactonate degradation, De Ley-Doudoroff pathway, galactonate => glycerate-3P (M00552)
Galactose degradation, Leloir pathway, galactose => alpha-D-glucose-1P (M00632)
UDP-Gal biosynthesis, Gal => UDP-Gal (M00554)
UDP-Galf biosynthesis, UDP-Glc => UDP-Galf (M01004)
